Xylene degradation in Propionibacterium acnes 6609
Subsystem of Path2Models BMID000000142057, a genome-scale metabolic model of Propionibacterium acnes 6609. It holds 2 reactions and 2 genes.
The model assigns no subsystems; reactions are grouped by the KEGG pathway of their KEGG reaction, so a group may be only a fragment of its pathway. Arrows are two-way because the pipeline did not curate directions.

1. propanal:NAD+ oxidoreductase (CoA-acylating) (MNXR3606_i), EC 1.2.1.10, 1.2.1.27
   H(+) + NADH(2-) + propionyl-CoA(4-) <-> CoA + NAD(+) + propanal  (intracellular)
   Genes: TIB1ST10_08950
   KEGG R09097

2. R05247 (MNXR15981_i), EC 1.13.11.-, 1.14.12.-
   H(+) + NADH(2-) + dioxygen + p-cumate <-> cis-5,6-dihydroxy-4-isopropylcyclohexa-1,3-dienecarboxylate + NAD(+)  (intracellular)
   Genes: TIB1ST10_07950
   KEGG R05247